2702.150 (emmamglass/Gardnerella_Pangenome): Phenylalanine, tyrosine and tryptophan biosynthesis
Organism: Gardnerella vaginalis
14 reactions and 14 genes.
The model file names no subsystems; reactions are grouped by the subsystem or pathway that their identifiers have in BiGG, VMH, KEGG or MetaCyc, so a group may be only a fragment of its pathway.
Identifiers like gva:HMPREF0424_0218 are KEGG genes, often of other species, which seem to stand in for this genome's matching genes.

1. Dahpsyn-Rxn.N (rxn38069_c), EC 2.5.1.54, 4.1.2.15
   Phosphoenolpyruvate + D-Erythrose4-phosphate + H2O -> DAHP + Phosphate  (cytosol)
   Genes: gva:HMPREF0424_0218

2. 3-Dehydroquinate-Synthase-Rxn.D (rxn32559_c), EC 4.2.3.4
   DAHP -> Phosphate + 5-Dehydroquinate  (cytosol)
   Genes: gva:HMPREF0424_0380

3. 3-DEHYDROQUINATE-DEHYDRATASE-RXN (rxn30580_c), EC 4.2.1.10
   5-Dehydroquinate <-> H2O + 3-Dehydroshikimate  (cytosol)
   Genes: gva:HMPREF0424_0381

4. Shikimate 5-Dehydrogenase (rxn27110_c), EC 1.1.1.25, 1.1.1.282
   Shikimate + NADP <-> 3-Dehydroshikimate + NADPH + H+  (cytosol)
   Genes: ptp:RCA23_c30470 or gva:HMPREF0424_0911

5. L-Arogenate hydro-lyase (decarboxylating) (rxn19253_c), EC 4.2.1.51, 4.2.1.91
   Pretyrosine + H+ -> L-Phenylalanine + H2O + CO2  (cytosol)
   Genes: gva:HMPREF0424_0482 or bbay:A4V04_08065 or vfi:VF_1270

6. ATP:shikimate 3-phosphotransferase (rxn38710_c), EC 2.7.1.71
   ATP + Shikimate <-> 3-phosphoshikimate + ADP + H+  (cytosol)
   Genes: gva:HMPREF0424_0380

7. 3-Phosphoshikimate 1-Carboxyvinyltransferase (rxn33166_c), EC 2.5.1.19
   Phosphoenolpyruvate + 3-phosphoshikimate -> Phosphate + 5-O--1-Carboxyvinyl-3-phosphoshikimate  (cytosol)
   Genes: gva:HMPREF0424_0622

8. Chorismate Synthase (rxn32460_c), EC 4.2.3.5
   5-O--1-Carboxyvinyl-3-phosphoshikimate -> Phosphate + Chorismate  (cytosol)
   Genes: gva:HMPREF0424_0379

9. Chorismate Mutase (rxn33299_c), EC 5.4.99.5
   Chorismate -> Prephenate  (cytosol)
   Genes: gva:HMPREF0424_0482 or gva:HMPREF0424_0113

10. Prephenate Dehydratase (rxn33346_c), EC 4.2.1.51, 4.2.1.91
   Prephenate + H+ -> Phenylpyruvate + H2O + CO2  (cytosol)
   Genes: gva:HMPREF0424_0482 or bbay:A4V04_08065 or vfi:VF_1270

11. Prephenate Dehydrogenase (rxn33078_c), EC 1.3.1.12
   NAD + Prephenate -> NADH + CO2 + p-hydroxyphenylpyruvate  (cytosol)
   Genes: gva:HMPREF0424_0483

12. (1S,2R)-1-C-(Indol-3-Yl)Glycerol 3-Phosphate D-Glyceraldehyde-3-Phosphate-Lyase (rxn33281_c), EC 4.1.2.8, 4.2.1.20
   Indoleglycerol phosphate <-> indol + Glyceraldehyde3-phosphate  (cytosol)
   Genes: gva:HMPREF0424_1349

13. L-Serine hydro-lyase (adding indoleglycerol-phosphate) (rxn30979_c), EC 4.2.1.122, 4.2.1.20
   L-Serine + indol -> H2O + L-Tryptophan  (cytosol)
   Genes: gva:HMPREF0424_1349

14. ANPRT (rxn38274_c), EC 2.4.2.18
   Anthranilate + PRPP -> N-5-phosphoribosyl-anthranilate + PPi + H+  (cytosol)
   Genes: daa:AKL17_1428

Genes: gva:HMPREF0424_0218, gva:HMPREF0424_0482, bbay:A4V04_08065, vfi:VF_1270, gva:HMPREF0424_0113, ptp:RCA23_c30470, gva:HMPREF0424_0911, gva:HMPREF0424_0381, gva:HMPREF0424_0380, gva:HMPREF0424_1349, gva:HMPREF0424_0379, gva:HMPREF0424_0483, daa:AKL17_1428, gva:HMPREF0424_0622